Gut microbiome atlas model msp_0265: Benzoate degradation
Organism: Faecalibacterium prausnitzii 7 (metagenomic species pangenome msp_0265)
3 reactions.
The model file names no subsystems; reactions are grouped by the subsystem or pathway that their identifiers have in BiGG, VMH, KEGG or MetaCyc, so a group may be only a fragment of its pathway.

- H2O + 2-Hydroxymuconic semialdehyde -> Formate + H+ + Oxopent-4-enoate in the cytosol. 2-hydroxymuconic semi-aldehyde (EC 3.7.1.9), no gene assigned.
- H+ + 4-Carboxymuconolactone <-> CO2 + 3-oxoadipate-enol-lactone in the cytosol. 4-Carboxymuconolactone carboxy-lyase (EC 4.1.1.44), no gene assigned.
- H2O + 3-oxoadipate-enol-lactone -> H+ + 3-Oxoadipate in the cytosol. 4-Carboxymethylbut-3-en-4-olide enol-lactonohydrolase (EC 3.1.1.24), no gene assigned.